Recon 2.2 (macsbio/efmviz): Exchange and demand reactions
Organism: an organism or community that the file does not name
27 reactions.

Boundary reactions, endoplasmic reticulum, enters the system: NADH-redox-potential; NADPH-redox-potential.
Boundary reactions, cytoplasm, enters the system: NADH-redox-potential; NADPH-redox-potential; FADH-redox-potential; DNA component of biomass; RNA component of biomass; other component of biomass.
Boundary reactions, mitochondrion, enters the system: NADH-redox-potential; NADPH-redox-potential.
Boundary reactions, peroxisome, enters the system: NADH-redox-potential; NADPH-redox-potential.
Boundary reactions, extracellular space, leaves the system: fumarate(2-); 5'-xanthylate(2-); hexanoate.
Boundary reactions, endoplasmic reticulum, leaves the system: NADH-redox-potential; NADPH-redox-potential.
Boundary reactions, cytoplasm, leaves the system: NADH-redox-potential; NADPH-redox-potential; FADH-redox-potential.
Boundary reactions, mitochondrion, leaves the system: NADH-redox-potential; NADPH-redox-potential.
Boundary reactions, peroxisome, leaves the system: NADH-redox-potential; NADPH-redox-potential.
Boundary reactions, extracellular space, enters the system: fumarate(2-); 5'-xanthylate(2-); hexanoate.